One subsystem of AGORA2 Salmonella enterica subsp enterica serovar Heidelberg str SL476, a genome-scale metabolic model of Salmonella enterica subsp enterica serovar Heidelberg str SL476, version 2.01: 7 reactions and 6 genes.

1. N-Acetyl-D-galactosaminyl-(N-acetylneuraminyl)-D-galactosyl-D-glucosylceramide Hydrolase
   N-Acetyl-D-galactosaminyl-1,4-beta-N-acetylneuraminyl-2,3-alpha-D- galactosyl-1,4-beta-D-glucosylceramide + H2O ⇌ N-acetylneuraminate + GA2  (cytosol)
   Genes: WP_000871543.1 or SEHA_RS19900

2. (N-Acetylneuraminyl)-D-galactosyl-D-glucosylceramide hydrolase
   beta-D-Galactosyl-1,4-beta-D-glucosylceramide + N-acetylneuraminate ⇌ alpha-N-acetylneuraminosyl-(2->3)-beta-D-galactosyl-(1->4)-beta-D-glucosylceramide(1-) + H2O  (cytosol)
   Genes: SEHA_RS19900 or WP_000871543.1

3. Sialidase, Cytosol (Neu2)
   N-acetylneuraminosyl-D-galactosyl-N-acetyl-D-galactosaminyl-(N-acetylneuraminosyl)-D-galactosyl-D-glucosylceramide dianion + H2O → N-acetylneuraminate + ganglioside GM1  (cytosol)
   Genes: WP_000871543.1 or SEHA_RS19900

4. S-Adenosyl-L-Methionine:Methylethanolamine Phosphate N-Methyltransferase, EC 2.1.1.103
   N-methylethanolaminium phosphate(1-) + S-Adenosyl-L-methionine ⇌ Phosphodimethylethanolamine + S-Adenosyl-L-homocysteine + 2 H+  (cytosol)
   Genes: WP_000138954.1

5. S-Adenosyl-L-Methionine:Phosphodimethylethanolamine N-Methyltransferase, EC 2.1.1.103
   Phosphodimethylethanolamine + S-Adenosyl-L-methionine ⇌ S-Adenosyl-L-homocysteine + choline phosphate(1-)  (cytosol)
   Genes: WP_000138954.1

6. Sphingomyelin Phosphodiesterase, EC 3.1.4.12
   H2O + sphingomyelin betaine → choline phosphate(1-) + N-acylsphingosine + H+  (cytosol)
   Genes: WP_000589397.1 or SEHA_RS23295

7. Sphingomyelin Synthase (Homo Sapiens)
   N-acylsphingosine + Phosphatidylcholine → diglyceride + sphingomyelin betaine  (cytosol)
   Genes: WP_000458893.1

Genes: WP_000871543.1, SEHA_RS19900, WP_000589397.1, SEHA_RS23295, WP_000458893.1, WP_000138954.1

Subsystem: Sphingolipid metabolism